One subsystem of SRR9275562.asm1 (Gibbons-Lab/2021_microbiome_course_data), a genome-scale metabolic model of an organism or community that the file does not name: 7 reactions and 12 genes.
The model file names no subsystems; reactions are grouped by the subsystem or pathway that their identifiers have in BiGG, VMH, KEGG or MetaCyc, so a group may be only a fragment of its pathway.

1. Alanine racemase, EC 5.1.1.1
   L-Alanine ⇌ D-Alanine  (cytosol)
   Genes: k141_42_110 or k141_65_65
   Rhea 20249, 20250; KEGG R00401; MetaNetX MNXR95693

2. L-alanine transaminase, EC 2.6.1.2
   2-Oxoglutarate + L-Alanine ⇌ L-Glutamate + Pyruvate  (cytosol)
   Genes: k141_28_252 or k141_33_82 or k141_50_21 or k141_59_5
   Rhea 19453, 19454; KEGG R00258; MetaNetX MNXR95698

3. Aspartate transaminase, EC 2.6.1.1
   2-Oxoglutarate + L-Aspartate ⇌ L-Glutamate + Oxaloacetate  (cytosol)
   Genes: k141_18_21 or k141_28_252 or k141_28_338 or k141_50_21 or k141_59_5
   Rhea 21824, 21825; KEGG R00355; MetaNetX MNXR96079

4. L-asparaginase, EC 3.5.1.1, 3.5.1.38, 3.5.5.4
   L-Asparagine + H2O → L-Aspartate + Ammonium  (cytosol)
   Genes: k141_21_18 or k141_65_57
   Rhea 21016, 21017; KEGG R00485; MetaNetX MNXR96056

5. Asparagine synthase (glutamine-hydrolysing), EC 6.3.5.4
   L-Aspartate + ATP + L-Glutamine + H2O → AMP + L-Asparagine + L-Glutamate + H+ + Diphosphate  (cytosol)
   Genes: k141_21_18
   Rhea 12228, 12229; KEGG R00578; MetaNetX MNXR96059

6. L-aspartate oxidase, EC 1.4.3.16, 1.4.3.2
   L-Aspartate + H2O + O2 → Hydrogen peroxide + Ammonium + Oxaloacetate  (cytosol)
   Genes: k141_28_30
   Rhea 19025, 19026; KEGG R00357; MetaNetX MNXR96088

7. L-aspartase, EC 4.3.1.1
   L-Aspartate → Fumarate + Ammonium  (cytosol)
   Genes: k141_52_54
   Rhea 16601, 16602; KEGG R00490; MetaNetX MNXR96099

Genes: k141_42_110, k141_65_65, k141_28_252, k141_33_82, k141_50_21, k141_59_5, k141_21_18, k141_65_57, k141_28_30, k141_52_54, k141_18_21, k141_28_338

Subsystem: Alanine and Aspartate Metabolism